# Nucleotide metabolism - Apilactobacillus kunkeei
KEGG pathway lku01232
Organism: Apilactobacillus kunkeei (Prokaryotes > Bacteria > Bacilli > Apilactobacillus)
The steps and any description are KEGG's general ones. This genome's genes are matched to them by orthology.
Class: Pathway map

[Guanine ribonucleotide biosynthesis, IMP => GDP,GTP (module M00050, partly present)]
Step 1: IMP => Xanthosine 5'-phosphate. IMP + NAD+ + H2O <=> Xanthosine 5'-phosphate + NADH + H+ (R01130, EC 1.1.1.205). Catalysed by IMP dehydrogenase: APS55_01520.
Step 2: Xanthosine 5'-phosphate => GMP. ATP + Xanthosine 5'-phosphate + Ammonia <=> AMP + Diphosphate + GMP (R01230, EC 6.3.5.2). Catalysed by GMP synthase (glutamine-hydrolysing): APS55_04650. Alternatively: ATP + Xanthosine 5'-phosphate + L-Glutamine + H2O <=> AMP + Diphosphate + GMP + L-Glutamate (R01231, EC 6.3.5.2). Catalysed by GMP synthase (glutamine-hydrolysing): APS55_04650.
Step 3: GMP <=> GDP. ATP + GMP <=> ADP + GDP (R00332, EC 2.7.4.8). Catalysed by guanylate kinase: APS55_04590, APS55_06480.
Step 4: GDP <=> GTP. Reaction R00330. No gene is listed for this step.

[Deoxyribonucleotide biosynthesis, ADP/GDP/CDP/UDP => dATP/dGTP/dCTP/dUTP (module M00053, partly present)]
Step 1: ADP => dADP. dADP + Thioredoxin disulfide + H2O <=> Thioredoxin + ADP (R02017, EC 1.17.4.1). Catalysed by ribonucleoside-diphosphate reductase alpha chain: APS55_00955; ribonucleoside-diphosphate reductase beta chain: APS55_00960.
Step 2: dADP <=> dATP. Reaction R01137. No gene is listed for this step.
Step 3: New starting compound: GDP => dGDP. dGDP + Thioredoxin disulfide + H2O <=> GDP + Thioredoxin (R02019, EC 1.17.4.1). Catalysed by ribonucleoside-diphosphate reductase alpha chain: APS55_00955; ribonucleoside-diphosphate reductase beta chain: APS55_00960.
Step 4: dGDP <=> dGTP. Reaction R01857. No gene is listed for this step.
Step 5: New starting compound: CDP => dCDP. dCDP + Thioredoxin disulfide + H2O <=> Thioredoxin + CDP (R02024, EC 1.17.4.1). Catalysed by ribonucleoside-diphosphate reductase alpha chain: APS55_00955; ribonucleoside-diphosphate reductase beta chain: APS55_00960.
Step 6: dCDP <=> dCTP. Reaction R02326. No gene is listed for this step.
Step 7: New starting compound: UDP <=> dUDP. dUDP + Thioredoxin disulfide + H2O <=> Thioredoxin + UDP (R02018, EC 1.17.4.1). Catalysed by ribonucleoside-diphosphate reductase alpha chain: APS55_00955; ribonucleoside-diphosphate reductase beta chain: APS55_00960.
Step 8: dUDP <=> dUTP. Reaction R02331. No gene is listed for this step.

[Pyrimidine deoxyribonucleotide biosynthesis, UDP => dTTP (module M00938, partly present)]
Step 1: UDP <=> dUDP. Reaction R02018 (APS55_00955, APS55_00960), as in step 7 of module M00053.
Step 2: dUDP <=> dUTP. Reaction R02331. No gene is listed for this step.
Step 3: dUTP => dUMP. dUTP + H2O <=> dUMP + Diphosphate (R02100, EC 3.6.1.23). Catalysed by dUTP diphosphatase: APS55_01045.
Step 4: dUMP => dTMP. dUMP + 5,10-Methylenetetrahydrofolate <=> Dihydrofolate + dTMP (R02101, EC 2.1.1.45). Catalysed by thymidylate synthase: APS55_06230.
Step 5: dTMP => dTDP. ATP + dTMP <=> ADP + dTDP (R02094, EC 2.7.4.9). Catalysed by dTMP kinase: APS55_00915.
Step 6: dTDP <=> dTTP. Reaction R02093. No gene is listed for this step.

[Adenine ribonucleotide biosynthesis, IMP => ADP,ATP (module M00049, partly present)]
Step 1: IMP => N6-(1,2-Dicarboxyethyl)-AMP. GTP + IMP + L-Aspartate <=> GDP + Orthophosphate + N6-(1,2-Dicarboxyethyl)-AMP (R01135, EC 6.3.4.4). Catalysed by adenylosuccinate synthase: APS55_01740.
Step 2: N6-(1,2-Dicarboxyethyl)-AMP => AMP. N6-(1,2-Dicarboxyethyl)-AMP <=> Fumarate + AMP (R01083, EC 4.3.2.2). Catalysed by adenylosuccinate lyase: APS55_01735.
Step 3: AMP <=> ADP. ATP + AMP <=> 2 ADP (R00127, EC 2.7.4.3). Catalysed by adenylate kinase: APS55_04970.
Step 4: ADP <=> ATP. Reaction R00331. No gene is listed for this step.

[Pyrimidine ribonucleotide biosynthesis, UMP => UDP/UTP,CDP/CTP (module M00052, partly present)]
Step 1: UMP <=> UDP. ATP + UMP <=> ADP + UDP (R00158, EC 2.7.4.22). Catalysed by uridylate kinase: pyrH (APS55_05845).
Step 2: UDP <=> UTP. Reaction R00156. No gene is listed for this step.
Step 3: UTP => CTP. ATP + UTP + Ammonia <=> ADP + Orthophosphate + CTP (R00571, EC 6.3.4.2). Catalysed by CTP synthase: APS55_01295. Alternatively: ATP + UTP + L-Glutamine + H2O <=> ADP + Orthophosphate + CTP + L-Glutamate (R00573, EC 6.3.4.2). Catalysed by CTP synthase: APS55_01295.
Step 4: CTP <=> CDP. Reaction R00570. No gene is listed for this step.

[Further reactions]
- Adenine <=> AMP. AMP + Diphosphate <=> Adenine + 5-Phospho-alpha-D-ribose 1-diphosphate (R00190, EC 2.4.2.7). Catalysed by adenine phosphoribosyltransferase: APS55_05770.
- Adenine => Hypoxanthine. Adenine + H2O <=> Hypoxanthine + Ammonia (R01244, EC 3.5.4.2). Catalysed by adenine deaminase: APS55_02500.
- Hypoxanthine => IMP. IMP + Diphosphate <=> Hypoxanthine + 5-Phospho-alpha-D-ribose 1-diphosphate (R01132, EC 2.4.2.8). Catalysed by hypoxanthine phosphoribosyltransferase: APS55_01205.
- GMP => IMP. IMP + Ammonia + NADP+ <=> GMP + NADPH + H+ (R01134, EC 1.7.1.7). Catalysed by GMP reductase: APS55_01745.
- Guanine => GMP. GMP + Diphosphate <=> Guanine + 5-Phospho-alpha-D-ribose 1-diphosphate (R01229, EC 2.4.2.22, 2.4.2.8). Catalysed by hypoxanthine phosphoribosyltransferase: APS55_01205; xanthine phosphoribosyltransferase: APS55_05050.
- dGMP <=> dGDP. ATP + dGMP <=> ADP + dGDP (R02090, EC 2.7.4.8). Catalysed by guanylate kinase: APS55_04590, APS55_06480.
- Uracil => UMP. UMP + Diphosphate <=> Uracil + 5-Phospho-alpha-D-ribose 1-diphosphate (R00966, EC 2.4.2.9). Catalysed by uracil phosphoribosyltransferase: APS55_00100; pyrimidine operon attenuation protein / uracil phosphoribosyltransferase: APS55_06755.
- Uridine => UMP. ATP + Uridine <=> ADP + UMP (R00964, EC 2.7.1.48). Catalysed by uridine kinase: APS55_06325.
- Uridine => UMP. GTP + Uridine <=> GDP + UMP (R00968, EC 2.7.1.48). Catalysed by uridine kinase: APS55_06325.
- Cytidine => CMP. ATP + Cytidine <=> ADP + CMP (R00513, EC 2.7.1.48). Catalysed by uridine kinase: APS55_06325.
- CMP <=> CDP. ATP + CMP <=> ADP + CDP (R00512, EC 2.7.4.25). Catalysed by CMP/dCMP kinase: APS55_06190.
- Cytidine => CMP. GTP + Cytidine <=> GDP + CMP (R00517, EC 2.7.1.48). Catalysed by uridine kinase: APS55_06325.
- dCMP => dUMP. dCMP + H2O <=> dUMP + Ammonia (R01663, EC 3.5.4.12). Catalysed by dCMP deaminase: APS55_05690.
- dUMP => dUDP. ATP + dUMP <=> ADP + dUDP (R02098, EC 2.7.4.9). Catalysed by dTMP kinase: APS55_00915.
- Deoxyuridine => dUMP. ATP + Deoxyuridine <=> ADP + dUMP (R02099, EC 2.7.1.21). Catalysed by thymidine kinase: APS55_00125.
- dCMP <=> dCDP. ATP + dCMP <=> ADP + dCDP (R01665, EC 2.7.4.25). Catalysed by CMP/dCMP kinase: APS55_06190.
- Thymidine => dTMP. ATP + Thymidine <=> ADP + dTMP (R01567, EC 2.7.1.21). Catalysed by thymidine kinase: APS55_00125.
- Xanthine => Xanthosine 5'-phosphate. Xanthosine 5'-phosphate + Diphosphate <=> Xanthine + 5-Phospho-alpha-D-ribose 1-diphosphate (R02142, EC 2.4.2.22, 2.4.2.8). Catalysed by hypoxanthine phosphoribosyltransferase: APS55_01205; xanthine phosphoribosyltransferase: APS55_05050.
- ATP => dATP. ATP + Formate <=> dATP + CO2 + H2O (R11634, EC 1.1.98.6). Catalysed by ribonucleoside-triphosphate reductase (formate): APS55_02605.
- GTP => dGTP. GTP + Formate <=> dGTP + CO2 + H2O (R11633, EC 1.1.98.6). Catalysed by ribonucleoside-triphosphate reductase (formate): APS55_02605.
- UTP => dUTP. UTP + Formate <=> dUTP + CO2 + H2O (R11635, EC 1.1.98.6). Catalysed by ribonucleoside-triphosphate reductase (formate): APS55_02605.
- CTP => dCTP. CTP + Formate <=> dCTP + CO2 + H2O (R11636, EC 1.1.98.6). Catalysed by ribonucleoside-triphosphate reductase (formate): APS55_02605.
- XTP => Xanthosine 5'-phosphate. XTP + H2O <=> Xanthosine 5'-phosphate + Diphosphate (R02720, EC 3.6.1.66). Catalysed by XTP/dITP diphosphohydrolase: APS55_07335.
- dITP => 2'-Deoxyinosine 5'-phosphate. dITP + H2O <=> 2'-Deoxyinosine 5'-phosphate + Diphosphate (R03531, EC 3.6.1.66). Catalysed by XTP/dITP diphosphohydrolase: APS55_07335.
- dAMP <=> dADP. ATP + dAMP <=> ADP + dADP (R01547, EC 2.7.4.3). Catalysed by adenylate kinase: APS55_04970.
